Biosynthesis of cofactors - Arthrobacter sp. ATCC 21022
KEGG pathway arz01240
Organism: Arthrobacter sp. ATCC 21022 (Prokaryotes > Bacteria > Actinomycetota > Paenarthrobacter)
Genes are placed on KEGG's reference pathway by orthology. The organism may not use every step.
Only part of this genome's gene assignments is listed here.
Class: Pathway map

Siroheme biosynthesis, glutamyl-tRNA => siroheme (module M00846, complete in this genome)
1. L-Glutamyl-tRNA(Glu) => (S)-4-Amino-5-oxopentanoate. L-Glutamyl-tRNA(Glu) + NADPH + H+ <=> (S)-4-Amino-5-oxopentanoate + tRNA(Glu) + NADP+ (R04109, EC 1.2.1.70). Catalysed by glutamyl-tRNA reductase: AUT26_13590.
2. (S)-4-Amino-5-oxopentanoate => 5-Aminolevulinate. 5-Aminolevulinate <=> (S)-4-Amino-5-oxopentanoate (R02272, EC 5.4.3.8). Catalysed by glutamate-1-semialdehyde 2,1-aminomutase: AUT26_09620, AUT26_13545.
3. 5-Aminolevulinate => Porphobilinogen. 2 5-Aminolevulinate <=> Porphobilinogen + 2 H2O (R00036, EC 4.2.1.24). Catalysed by porphobilinogen synthase: AUT26_13555.
4. Porphobilinogen => Hydroxymethylbilane. 4 Porphobilinogen + H2O <=> Hydroxymethylbilane + 4 Ammonia (R00084, EC 2.5.1.61). Catalysed by hydroxymethylbilane synthase: AUT26_13565.
5. Hydroxymethylbilane => Uroporphyrinogen III. Hydroxymethylbilane <=> Uroporphyrinogen III + H2O (R03165, EC 4.2.1.75). Catalysed by uroporphyrinogen-III synthase: AUT26_06080, AUT26_13560.
6. Uroporphyrinogen III => Precorrin 2. 2 S-Adenosyl-L-methionine + Uroporphyrinogen III <=> 2 S-Adenosyl-L-homocysteine + Precorrin 2 (R03194, EC 2.1.1.107). Catalysed by uroporphyrin-III C-methyltransferase / precorrin-2 dehydrogenase / sirohydrochlorin ferrochelatase: AUT26_15090; uroporphyrin-III C-methyltransferase: AUT26_06085.
7. Precorrin 2 => Sirohydrochlorin. Precorrin 2 + NAD+ <=> Sirohydrochlorin + NADH + H+ (R03947, EC 1.3.1.76). Catalysed by uroporphyrin-III C-methyltransferase / precorrin-2 dehydrogenase / sirohydrochlorin ferrochelatase: AUT26_15090.
8. Sirohydrochlorin => Siroheme. Siroheme + 2 H+ <=> Fe2+ + Sirohydrochlorin (R02864, EC 4.99.1.4). Catalysed by uroporphyrin-III C-methyltransferase / precorrin-2 dehydrogenase / sirohydrochlorin ferrochelatase: AUT26_15090.

Tetrahydrofolate biosynthesis, GTP => THF (module M00126, complete in this genome)
1. GTP => Formamidopyrimidine nucleoside triphosphate. GTP + H2O <=> Formamidopyrimidine nucleoside triphosphate (R00428, EC 3.5.4.16). Catalysed by GTP cyclohydrolase IA: AUT26_00570.
2. Formamidopyrimidine nucleoside triphosphate => 2,5-Diaminopyrimidine nucleoside triphosphate. Formamidopyrimidine nucleoside triphosphate + H2O <=> 2,5-Diaminopyrimidine nucleoside triphosphate + Formate (R05046, EC 3.5.4.16). Catalysed by GTP cyclohydrolase IA: AUT26_00570.
3. 2,5-Diaminopyrimidine nucleoside triphosphate <=> 2,5-Diamino-6-(5'-triphosphoryl-3',4'-trihydroxy-2'-oxopentyl)-amino-4-oxopyrimidine (R05048, EC 3.5.4.16). Catalysed by GTP cyclohydrolase IA: AUT26_00570.
4. 2,5-Diamino-6-(5'-triphosphoryl-3',4'-trihydroxy-2'-oxopentyl)-amino-4-oxopyrimidine => 7,8-Dihydroneopterin 3'-triphosphate. 7,8-Dihydroneopterin 3'-triphosphate + H2O <=> 2,5-Diamino-6-(5'-triphosphoryl-3',4'-trihydroxy-2'-oxopentyl)-amino-4-oxopyrimidine (R04639, EC 3.5.4.16). Catalysed by GTP cyclohydrolase IA: AUT26_00570.
5. 7,8-Dihydroneopterin 3'-triphosphate => Dihydroneopterin phosphate. Reaction R04638.
6. Dihydroneopterin phosphate => 7,8-Dihydroneopterin. Reaction R04621.
* Alternative to steps 5-6: 7,8-Dihydroneopterin 3'-triphosphate => 7,8-Dihydroneopterin. 7,8-Dihydroneopterin 3'-triphosphate + 3 H2O <=> 7,8-Dihydroneopterin + 3 Orthophosphate (R04620, EC 3.1.3.1). Catalysed by alkaline phosphatase D: AUT26_17225.
7. 7,8-Dihydroneopterin => 6-(Hydroxymethyl)-7,8-dihydropterin. 7,8-Dihydroneopterin <=> Glycolaldehyde + 6-(Hydroxymethyl)-7,8-dihydropterin (R03504, EC 4.1.2.25). Catalysed by 7,8-dihydroneopterin aldolase/epimerase/oxygenase: AUT26_00580.
8. 6-(Hydroxymethyl)-7,8-dihydropterin => 6-Hydroxymethyl-7,8-dihydropterin diphosphate. ATP + 6-(Hydroxymethyl)-7,8-dihydropterin <=> AMP + 6-Hydroxymethyl-7,8-dihydropterin diphosphate (R03503, EC 2.7.6.3). Catalysed by 2-amino-4-hydroxy-6-hydroxymethyldihydropteridine diphosphokinase: AUT26_00585.
9. From the product of step 7: 6-(Hydroxymethyl)-7,8-dihydropterin => Dihydropteroate. 6-(Hydroxymethyl)-7,8-dihydropterin + 4-Aminobenzoate <=> Dihydropteroate + H2O (R03066, EC 2.5.1.15). Catalysed by dihydropteroate synthase: AUT26_00575.
10. From the product of step 8: 6-Hydroxymethyl-7,8-dihydropterin diphosphate => Dihydropteroate. 6-Hydroxymethyl-7,8-dihydropterin diphosphate + 4-Aminobenzoate <=> Diphosphate + Dihydropteroate (R03067, EC 2.5.1.15). Catalysed by dihydropteroate synthase: AUT26_00575.
11. Dihydropteroate => Dihydrofolate. ATP + Dihydropteroate + L-Glutamate <=> ADP + Orthophosphate + Dihydrofolate (R02237, EC 6.3.2.12, 6.3.2.17). Catalysed by dihydrofolate synthase / folylpolyglutamate synthase: AUT26_11730.
12. Dihydrofolate <=> Tetrahydrofolate. Tetrahydrofolate + NAD+ <=> Dihydrofolate + NADH + H+ (R00936, EC 1.5.1.3). Catalysed by dihydrofolate reductase: AUT26_14715. Alternatively: Tetrahydrofolate + NADP+ <=> Dihydrofolate + NADPH + H+ (R00939, EC 1.5.1.3). Catalysed by dihydrofolate reductase: AUT26_14715.

NAD biosynthesis, aspartate => quinolinate => NAD (module M00115, complete in this genome)
1. L-Aspartate => Iminoaspartate. L-Aspartate + Oxygen <=> Iminoaspartate + Hydrogen peroxide (R00481, EC 1.4.3.16). Catalysed by L-aspartate oxidase: AUT26_12510. Alternatively: L-Aspartate + NAD+ <=> Iminoaspartate + NADH + H+ (R07410, EC 1.4.1.21). Catalysed by aspartate dehydrogenase: AUT26_09855. Alternatively: L-Aspartate + NADP+ <=> Iminoaspartate + NADPH + H+ (R07407, EC 1.4.1.21). Catalysed by aspartate dehydrogenase: AUT26_09855.
2. Iminoaspartate => Quinolinate. Quinolinate + 2 H2O + Orthophosphate <=> Iminoaspartate + Glycerone phosphate (R04292, EC 2.5.1.72). Catalysed by quinolinate synthase: AUT26_12515.
3. Quinolinate => Nicotinate D-ribonucleotide. Nicotinate D-ribonucleotide + Diphosphate + CO2 <=> Quinolinate + 5-Phospho-alpha-D-ribose 1-diphosphate (R03348, EC 2.4.2.19). Catalysed by nicotinate-nucleotide pyrophosphorylase (carboxylating): AUT26_12505.
4. Nicotinate D-ribonucleotide => Deamino-NAD+. ATP + Nicotinate D-ribonucleotide <=> Diphosphate + Deamino-NAD+ (R03005, EC 2.7.7.18). Catalysed by nicotinate-nucleotide adenylyltransferase: AUT26_11670.
5. Deamino-NAD+ => NAD+. ATP + Deamino-NAD+ + Ammonia <=> AMP + Diphosphate + NAD+ (R00189, EC 6.3.1.5). Catalysed by NAD+ synthase: AUT26_02205.

Pyrimidine ribonucleotide biosynthesis, UMP => UDP/UTP,CDP/CTP (module M00052, complete in this genome)
1. UMP <=> UDP. ATP + UMP <=> ADP + UDP (R00158, EC 2.7.4.22). Catalysed by uridylate kinase: pyrH (AUT26_06580).
2. UDP <=> UTP. ATP + UDP <=> ADP + UTP (R00156, EC 2.7.4.6). Catalysed by nucleoside-diphosphate kinase: AUT26_11720.
3. UTP => CTP. ATP + UTP + Ammonia <=> ADP + Orthophosphate + CTP (R00571, EC 6.3.4.2). Catalysed by CTP synthase: AUT26_07260. Alternatively: ATP + UTP + L-Glutamine + H2O <=> ADP + Orthophosphate + CTP + L-Glutamate (R00573, EC 6.3.4.2). Catalysed by CTP synthase: AUT26_07260.
4. CTP <=> CDP. ATP + CDP <=> ADP + CTP (R00570, EC 2.7.4.6). Catalysed by nucleoside-diphosphate kinase: AUT26_11720.

Coenzyme A biosynthesis, pantothenate => CoA (module M00120, complete in this genome)
1. Pantothenate => D-4'-Phosphopantothenate. ATP + Pantothenate <=> ADP + D-4'-Phosphopantothenate (R03018, EC 2.7.1.33). Catalysed by type I pantothenate kinase: AUT26_14245.
2. D-4'-Phosphopantothenate => (R)-4'-Phosphopantothenoyl-L-cysteine. CTP + D-4'-Phosphopantothenate + L-Cysteine <=> CMP + Diphosphate + (R)-4'-Phosphopantothenoyl-L-cysteine (R04231, EC 6.3.2.5). Catalysed by phosphopantothenoylcysteine decarboxylase / phosphopantothenate---cysteine ligase: AUT26_11155.
3. (R)-4'-Phosphopantothenoyl-L-cysteine => Pantetheine 4'-phosphate. (R)-4'-Phosphopantothenoyl-L-cysteine <=> Pantetheine 4'-phosphate + CO2 (R03269, EC 4.1.1.36). Catalysed by phosphopantothenoylcysteine decarboxylase / phosphopantothenate---cysteine ligase: AUT26_11155.
4. Pantetheine 4'-phosphate => Dephospho-CoA. ATP + Pantetheine 4'-phosphate <=> Diphosphate + Dephospho-CoA (R03035, EC 2.7.7.3). Catalysed by pantetheine-phosphate adenylyltransferase: AUT26_12225.
5. Dephospho-CoA => CoA. ATP + Dephospho-CoA <=> ADP + CoA (R00130, EC 2.7.1.24). Catalysed by dephospho-CoA kinase: coaE (AUT26_10240).

Adenine ribonucleotide biosynthesis, IMP => ADP,ATP (module M00049, complete in this genome)
1. IMP => N6-(1,2-Dicarboxyethyl)-AMP. GTP + IMP + L-Aspartate <=> GDP + Orthophosphate + N6-(1,2-Dicarboxyethyl)-AMP (R01135, EC 6.3.4.4). Catalysed by adenylosuccinate synthase: AUT26_02565.
2. N6-(1,2-Dicarboxyethyl)-AMP => AMP. N6-(1,2-Dicarboxyethyl)-AMP <=> Fumarate + AMP (R01083, EC 4.3.2.2). Catalysed by adenylosuccinate lyase: AUT26_18505.
3. AMP => ADP. ATP + AMP <=> 2 ADP (R00127, EC 2.7.4.3). Catalysed by adenylate kinase: AUT26_14400, AUT26_16390.
4. ADP => ATP. ATP + NDP <=> ADP + Nucleoside triphosphate (R00331, EC 2.7.4.6). Catalysed by nucleoside-diphosphate kinase: AUT26_11720.

C1-unit interconversion, prokaryotes (module M00140, complete in this genome)
1. Tetrahydrofolate => 5,10-Methylenetetrahydrofolate. 5,10-Methylenetetrahydrofolate + Glycine + H2O <=> Tetrahydrofolate + L-Serine (R00945, EC 2.1.2.1). Catalysed by glycine hydroxymethyltransferase: AUT26_05390, AUT26_18130, AUT26_18860.
2. 5,10-Methylenetetrahydrofolate <=> 5,10-Methenyltetrahydrofolate. 5,10-Methylenetetrahydrofolate + NADP+ <=> 5,10-Methenyltetrahydrofolate + NADPH (R01220, EC 1.5.1.5). Catalysed by methylenetetrahydrofolate dehydrogenase (NADP+) / methenyltetrahydrofolate cyclohydrolase: AUT26_02025, AUT26_05395.
3. 5,10-Methenyltetrahydrofolate <=> 10-Formyltetrahydrofolate. 5,10-Methenyltetrahydrofolate + H2O <=> 10-Formyltetrahydrofolate + H+ (R01655, EC 3.5.4.9). Catalysed by methylenetetrahydrofolate dehydrogenase (NADP+) / methenyltetrahydrofolate cyclohydrolase: AUT26_02025, AUT26_05395; methenyltetrahydrofolate cyclohydrolase: AUT26_02030.
4. 10-Formyltetrahydrofolate => Tetrahydrofolate. Tetrahydrofolate + Formate + ATP <=> ADP + Orthophosphate + 10-Formyltetrahydrofolate (R00943, EC 6.3.4.3). Catalysed by formate--tetrahydrofolate ligase: AUT26_14200.

Lipoic acid biosynthesis, plants and bacteria, octanoyl-ACP => dihydrolipoyl-E2/H (module M00881, complete in this genome)
1. Octanoyl-[acp] => [Lipoyl-carrier protein E2]-N6-octanoyl-L-lysine. Octanoyl-[acp] + Lipoyl-carrier protein E2 <=> [Lipoyl-carrier protein E2]-N6-octanoyl-L-lysine + Acyl-carrier protein (R12427, EC 2.3.1.181). Catalysed by lipoyl(octanoyl) transferase: AUT26_07660.
2. [Lipoyl-carrier protein E2]-N6-octanoyl-L-lysine => Enzyme N6-(dihydrolipoyl)lysine. [Lipoyl-carrier protein E2]-N6-octanoyl-L-lysine + [Fe-S] cluster scaffold protein carrying a [4Fe-4S]2+ cluster + 2 S-Adenosyl-L-methionine + 2 Reduced [2Fe-2S] ferredoxin + 8 H+ <=> Enzyme N6-(dihydrolipoyl)lysine + [Fe-S] cluster scaffold protein + 2 Hydrogen sulfide + 4 Fe2+ + 2 L-Methionine + 2 5'-Deoxyadenosine + 2 Oxidized [2Fe-2S] ferredoxin (R12423, EC 2.8.1.8). Catalysed by lipoyl synthase: AUT26_07655, AUT26_18850.
3. From the substrate of step 1: Octanoyl-[acp] => [Glycine cleavage system H]-N6-octanoyl-L-lysine. Octanoyl-[acp] + Glycine cleavage system H <=> [Glycine cleavage system H]-N6-octanoyl-L-lysine + Acyl-carrier protein (R12428, EC 2.3.1.181). Catalysed by lipoyl(octanoyl) transferase: AUT26_07660.
4. [Glycine cleavage system H]-N6-octanoyl-L-lysine => Dihydrolipoylprotein. [Glycine cleavage system H]-N6-octanoyl-L-lysine + [Fe-S] cluster scaffold protein carrying a [4Fe-4S]2+ cluster + 2 S-Adenosyl-L-methionine + 2 Reduced [2Fe-2S] ferredoxin + 8 H+ <=> Dihydrolipoylprotein + [Fe-S] cluster scaffold protein + 2 Hydrogen sulfide + 4 Fe2+ + 2 L-Methionine + 2 5'-Deoxyadenosine + 2 Oxidized [2Fe-2S] ferredoxin (R12424, EC 2.8.1.8). Catalysed by lipoyl synthase: AUT26_07655, AUT26_18850.

Heme biosynthesis, plants and bacteria, glutamate => heme (module M00121, partly present)
1. L-Glutamate => L-Glutamyl-tRNA(Glu). tRNA(Glu) + L-Glutamate + ATP <=> L-Glutamyl-tRNA(Glu) + Diphosphate + AMP (R05578, EC 6.1.1.17). Catalysed by glutamyl-tRNA synthetase: AUT26_12330, AUT26_18075.
2. L-Glutamyl-tRNA(Glu) => (S)-4-Amino-5-oxopentanoate. Reaction R04109 (AUT26_13590), as in step 1 of module M00846.
3. (S)-4-Amino-5-oxopentanoate => 5-Aminolevulinate. Reaction R02272 (AUT26_09620, AUT26_13545), as in step 2 of module M00846.
4. 5-Aminolevulinate => Porphobilinogen. Reaction R00036 (AUT26_13555), as in step 3 of module M00846.
5. Porphobilinogen => Hydroxymethylbilane. Reaction R00084 (AUT26_13565), as in step 4 of module M00846.
6. Hydroxymethylbilane => Uroporphyrinogen III. Reaction R03165 (AUT26_06080, AUT26_13560), as in step 5 of module M00846.
7. Uroporphyrinogen III => Coproporphyrinogen III. Uroporphyrinogen III <=> Coproporphyrinogen III + 4 CO2 (R03197, EC 4.1.1.37). Catalysed by uroporphyrinogen decarboxylase: AUT26_13585.
8. Coproporphyrinogen III => Protoporphyrinogen IX. Reaction R03220 or R06895.
9. Protoporphyrinogen IX => Protoporphyrin. Protoporphyrinogen IX + 3 Oxygen <=> Protoporphyrin + 3 Hydrogen peroxide (R03222, EC 1.3.3.4). Catalysed by protoporphyrinogen/coproporphyrinogen III oxidase: AUT26_13580.
10. Protoporphyrin => Heme. Protoporphyrin + Fe2+ <=> Heme + 2 H+ (R00310, EC 4.98.1.1). Catalysed by protoporphyrin/coproporphyrin ferrochelatase: AUT26_13570.

Heme biosynthesis, bacteria, glutamyl-tRNA => coproporphyrin III => heme (module M00926, partly present)
1. L-Glutamyl-tRNA(Glu) => (S)-4-Amino-5-oxopentanoate. Reaction R04109 (AUT26_13590), as in step 1 of module M00846.
2. (S)-4-Amino-5-oxopentanoate => 5-Aminolevulinate. Reaction R02272 (AUT26_09620, AUT26_13545), as in step 2 of module M00846.
3. 5-Aminolevulinate => Porphobilinogen. Reaction R00036 (AUT26_13555), as in step 3 of module M00846.
4. Porphobilinogen => Hydroxymethylbilane. Reaction R00084 (AUT26_13565), as in step 4 of module M00846.
5. Hydroxymethylbilane => Uroporphyrinogen III. Reaction R03165 (AUT26_06080, AUT26_13560), as in step 5 of module M00846.
6. Uroporphyrinogen III => Coproporphyrinogen III. Reaction R03197 (AUT26_13585), as in step 7 of module M00121.
7. Coproporphyrinogen III => Coproporphyrin III. Coproporphyrinogen III + 3 Oxygen <=> Coproporphyrin III + 3 Hydrogen peroxide (R04178, EC 1.3.3.15). Catalysed by protoporphyrinogen/coproporphyrinogen III oxidase: AUT26_13580.
8. Coproporphyrin III => Fe-coproporphyrin III. Fe-coproporphyrin III + 2 H+ <=> Coproporphyrin III + Fe2+ (R11329, EC 4.99.1.9). Catalysed by protoporphyrin/coproporphyrin ferrochelatase: AUT26_13570.
9. Fe-coproporphyrin III => Heme. Reaction R11522.

Menaquinone biosynthesis, chorismate (+ polyprenyl-PP) => menaquinol (module M00116, partly present)
1. Chorismate <=> Isochorismate (R01717, EC 5.4.4.2). Catalysed by menaquinone-specific isochorismate synthase: AUT26_15205.
2. Isochorismate => 2-Succinyl-5-enolpyruvyl-6-hydroxy-3-cyclohexene-1-carboxylate. Isochorismate + 2-Oxoglutarate <=> 2-Succinyl-5-enolpyruvyl-6-hydroxy-3-cyclohexene-1-carboxylate + CO2 (R08165, EC 2.2.1.9). Catalysed by 2-succinyl-5-enolpyruvyl-6-hydroxy-3-cyclohexene-1-carboxylate synthase: AUT26_15225.
3. 2-Succinyl-5-enolpyruvyl-6-hydroxy-3-cyclohexene-1-carboxylate => (1R,6R)-6-Hydroxy-2-succinylcyclohexa-2,4-diene-1-carboxylate. Reaction R08166.
4. (1R,6R)-6-Hydroxy-2-succinylcyclohexa-2,4-diene-1-carboxylate => 2-Succinylbenzoate. 2-Succinylbenzoate + H2O <=> (1R,6R)-6-Hydroxy-2-succinylcyclohexa-2,4-diene-1-carboxylate (R04031, EC 4.2.1.113). Catalysed by o-succinylbenzoate synthase: AUT26_15235.
5. 2-Succinylbenzoate => 2-Succinylbenzoyl-CoA. ATP + 2-Succinylbenzoate + CoA <=> AMP + Diphosphate + 2-Succinylbenzoyl-CoA (R04030, EC 6.2.1.26). Catalysed by o-succinylbenzoate---CoA ligase: AUT26_15660.
6. 2-Succinylbenzoyl-CoA => 1,4-Dihydroxy-2-naphthoyl-CoA. 2-Succinylbenzoyl-CoA <=> 1,4-Dihydroxy-2-naphthoyl-CoA + H2O (R07263, EC 4.1.3.36). Catalysed by naphthoate synthase: AUT26_15655.
7. 1,4-Dihydroxy-2-naphthoyl-CoA => 1,4-Dihydroxy-2-naphthoate. Reaction R07262.
8. 1,4-Dihydroxy-2-naphthoate + all-trans-Polyprenyl diphosphate => Demethylmenaquinol. all-trans-Polyprenyl diphosphate + 1,4-Dihydroxy-2-naphthoate <=> Demethylmenaquinol + Diphosphate + CO2 (R10757, EC 2.5.1.74). Catalysed by 1,4-dihydroxy-2-naphthoate polyprenyltransferase: AUT26_15665.
9. Demethylmenaquinol => Menaquinol. Demethylmenaquinol + S-Adenosyl-L-methionine <=> Menaquinol + S-Adenosyl-L-homocysteine (R09736, EC 2.1.1.163). Catalysed by demethylmenaquinone methyltransferase / 2-methoxy-6-polyprenyl-1,4-benzoquinol methylase: AUT26_15200.

De novo pyrimidine biosynthesis, glutamine (+ PRPP) => UMP (module M00051, partly present)
1. L-Glutamine => Carbamoyl phosphate. 2 ATP + L-Glutamine + HCO3- + H2O <=> 2 ADP + Orthophosphate + L-Glutamate + Carbamoyl phosphate (R00575, EC 6.3.5.5). Catalysed by carbamoyl-phosphate synthase large subunit: carB (AUT26_11180); carbamoyl-phosphate synthase small subunit: AUT26_11185.
2. Carbamoyl phosphate => N-Carbamoyl-L-aspartate. Carbamoyl phosphate + L-Aspartate <=> Orthophosphate + N-Carbamoyl-L-aspartate (R01397, EC 2.1.3.2). Catalysed by aspartate carbamoyltransferase catalytic subunit: AUT26_11200.
3. N-Carbamoyl-L-aspartate => (S)-Dihydroorotate. (S)-Dihydroorotate + H2O <=> N-Carbamoyl-L-aspartate (R01993, EC 3.5.2.3). Catalysed by dihydroorotase: AUT26_11195.
4. (S)-Dihydroorotate => Orotate. (S)-Dihydroorotate + Quinone <=> Orotate + Hydroquinone (R01868, EC 1.3.5.2). Catalysed by dihydroorotate dehydrogenase: AUT26_10965.
5. Orotate + 5-Phospho-alpha-D-ribose 1-diphosphate => Orotidine 5'-phosphate. Orotidine 5'-phosphate + Diphosphate <=> Orotate + 5-Phospho-alpha-D-ribose 1-diphosphate (R01870, EC 2.4.2.10). Catalysed by orotate phosphoribosyltransferase: AUT26_02505.
6. Orotidine 5'-phosphate => UMP. Orotidine 5'-phosphate <=> UMP + CO2 (R00965, EC 4.1.1.23). Catalysed by orotidine-5'-phosphate decarboxylase: AUT26_11175.

NAD biosynthesis, tryptophan => quinolinate => NAD (module M00912, partly present)
1. L-Tryptophan => L-Formylkynurenine. L-Tryptophan + Oxygen <=> L-Formylkynurenine (R00678, EC 1.13.11.11). Catalysed by tryptophan 2,3-dioxygenase: AUT26_10180.
2. L-Formylkynurenine => L-Kynurenine. Reaction R01959.
3. L-Kynurenine => 3-Hydroxy-L-kynurenine. Reaction R01960.
4. 3-Hydroxy-L-kynurenine => 3-Hydroxyanthranilate. 3-Hydroxy-L-kynurenine + H2O <=> 3-Hydroxyanthranilate + L-Alanine (R02668, EC 3.7.1.3). Catalysed by kynureninase: AUT26_10175.
5. 3-Hydroxyanthranilate => 2-Amino-3-carboxymuconate semialdehyde. 3-Hydroxyanthranilate + Oxygen <=> 2-Amino-3-carboxymuconate semialdehyde (R02665, EC 1.13.11.6). Catalysed by 3-hydroxyanthranilate 3,4-dioxygenase: AUT26_08870.
6. 2-Amino-3-carboxymuconate semialdehyde => Quinolinate. Quinolinate + H2O <=> 2-Amino-3-carboxymuconate semialdehyde (R04293). Non-enzymatic.
7. Quinolinate => Nicotinate D-ribonucleotide. Reaction R03348 (AUT26_12505), as in step 3 of module M00115.
8. Nicotinate D-ribonucleotide => Deamino-NAD+. Reaction R03005 (AUT26_11670), as in step 4 of module M00115.
9. Deamino-NAD+ => NAD+. Reaction R00189 (AUT26_02205), as in step 5 of module M00115.

Thiamine biosynthesis, prokaryotes, AIR (+ DXP/glycine) => TMP/TPP (module M00895, partly present)
1. Sulfur-carrier protein => Adenylyl-[sulfur-carrier protein]. Reaction R07459.
2. Adenylyl-[sulfur-carrier protein] => Thiocarboxy-[sulfur-carrier protein]. Reaction R07461.
3. New starting compound: Glycine => Iminoglycine. Glycine + Oxygen <=> Iminoglycine + Hydrogen peroxide (R07463, EC 1.4.3.19). Catalysed by glycine oxidase: AUT26_13625.
4. 1-Deoxy-D-xylulose 5-phosphate + Iminoglycine + Thiocarboxy-[sulfur-carrier protein] => 2-[(2R,5Z)-2-Carboxy-4-methylthiazol-5(2H)-ylidene]ethyl phosphate. 1-Deoxy-D-xylulose 5-phosphate + Iminoglycine + Thiocarboxy-[sulfur-carrier protein] <=> 2-[(2R,5Z)-2-Carboxy-4-methylthiazol-5(2H)-ylidene]ethyl phosphate + Sulfur-carrier protein + 2 H2O (R10247, EC 2.8.1.10). Catalysed by thiazole synthase: AUT26_13615.
5. 2-[(2R,5Z)-2-Carboxy-4-methylthiazol-5(2H)-ylidene]ethyl phosphate => 2-(2-Carboxy-4-methylthiazol-5-yl)ethyl phosphate. Reaction R09977.
6. New starting compound: Aminoimidazole ribotide => 4-Amino-2-methyl-5-(phosphooxymethyl)pyrimidine. Aminoimidazole ribotide + S-Adenosyl-L-methionine <=> 4-Amino-2-methyl-5-(phosphooxymethyl)pyrimidine + 5'-Deoxyadenosine + L-Methionine + Formate + CO (R03472, EC 4.1.99.17). Catalysed by phosphomethylpyrimidine synthase: AUT26_12130.
7. 4-Amino-2-methyl-5-(phosphooxymethyl)pyrimidine => 4-Amino-5-hydroxymethyl-2-methylpyrimidine diphosphate. ATP + 4-Amino-2-methyl-5-(phosphooxymethyl)pyrimidine <=> ADP + 4-Amino-5-hydroxymethyl-2-methylpyrimidine diphosphate (R04509, EC 2.7.4.7). Catalysed by hydroxymethylpyrimidine/phosphomethylpyrimidine kinase: AUT26_11705.
8. 4-Amino-5-hydroxymethyl-2-methylpyrimidine diphosphate + 2-(2-Carboxy-4-methylthiazol-5-yl)ethyl phosphate => Thiamin monophosphate. 4-Amino-5-hydroxymethyl-2-methylpyrimidine diphosphate + 2-(2-Carboxy-4-methylthiazol-5-yl)ethyl phosphate <=> Thiamin monophosphate + Diphosphate + CO2 (R10712, EC 2.5.1.3). Catalysed by thiamine-phosphate pyrophosphorylase: AUT26_13630.
9. Thiamin monophosphate => Thiamin diphosphate. ATP + Thiamin monophosphate <=> ADP + Thiamin diphosphate (R00617, EC 2.7.4.16). Catalysed by thiamine-monophosphate kinase: AUT26_12255.

Pantothenate biosynthesis, valine/L-aspartate => pantothenate (module M00119, partly present)
1. L-Valine <=> 3-Methyl-2-oxobutanoic acid. L-Valine + 2-Oxoglutarate <=> 3-Methyl-2-oxobutanoic acid + L-Glutamate (R01214, EC 2.6.1.42). Catalysed by branched-chain amino acid aminotransferase: AUT26_12345.
2. 3-Methyl-2-oxobutanoic acid => 2-Dehydropantoate. 5,10-Methylenetetrahydrofolate + 3-Methyl-2-oxobutanoic acid + H2O <=> Tetrahydrofolate + 2-Dehydropantoate (R01226, EC 2.1.2.11). Catalysed by 3-methyl-2-oxobutanoate hydroxymethyltransferase: AUT26_07615, AUT26_19505.
3. 2-Dehydropantoate => (R)-Pantoate. Reaction R02472.
4. New starting compound: L-Aspartate => beta-Alanine. L-Aspartate <=> beta-Alanine + CO2 (R00489, EC 4.1.1.11). Catalysed by aspartate 1-decarboxylase: AUT26_17715.
5. (R)-Pantoate + beta-Alanine => Pantothenate. ATP + (R)-Pantoate + beta-Alanine <=> AMP + Diphosphate + Pantothenate (R02473, EC 6.3.2.1). Catalysed by pantoate--beta-alanine ligase: AUT26_00610.

Further reactions
* Malonyl-[acp] methyl ester => 3-Ketoglutaryl-[acp] methyl ester. Malonyl-[acp] methyl ester + Malonyl-[acyl-carrier protein] <=> 3-Ketoglutaryl-[acp] methyl ester + CO2 + Acyl-carrier protein (R10115, EC 2.3.1.179). Catalysed by 3-oxoacyl-[acyl-carrier-protein] synthase II: AUT26_12040.
* 3-Ketoglutaryl-[acp] methyl ester => 3-Hydroxyglutaryl-[acp] methyl ester. 3-Ketoglutaryl-[acp] methyl ester + NADPH + H+ <=> 3-Hydroxyglutaryl-[acp] methyl ester + NADP+ (R10116, EC 1.1.1.100). Catalysed by 3-oxoacyl-[acyl-carrier protein] reductase: AUT26_04790, AUT26_06050, AUT26_10485, AUT26_10585.
* Glutaryl-[acp] methyl ester => 3-Ketopimeloyl-[acp] methyl ester. Glutaryl-[acp] methyl ester + Malonyl-[acyl-carrier protein] <=> 3-Ketopimeloyl-[acp] methyl ester + CO2 + Acyl-carrier protein (R10119, EC 2.3.1.179). Catalysed by 3-oxoacyl-[acyl-carrier-protein] synthase II: AUT26_12040.
* 3-Ketopimeloyl-[acp] methyl ester => 3-Hydroxypimeloyl-[acp] methyl ester. 3-Ketopimeloyl-[acp] methyl ester + NADPH + H+ <=> 3-Hydroxypimeloyl-[acp] methyl ester + NADP+ (R10120, EC 1.1.1.100). Catalysed by 3-oxoacyl-[acyl-carrier protein] reductase: AUT26_04790, AUT26_06050, AUT26_10485, AUT26_10585.
* GTP => 2,5-Diamino-6-(5-phospho-D-ribosylamino)pyrimidin-4(3H)-one. GTP + 4 H2O <=> Formate + 2,5-Diamino-6-(5-phospho-D-ribosylamino)pyrimidin-4(3H)-one + 2 Orthophosphate (R00425, EC 3.5.4.25). Catalysed by GTP cyclohydrolase II: AUT26_08050.
* 2,5-Diamino-6-(5-phospho-D-ribosylamino)pyrimidin-4(3H)-one => 5-Amino-6-(5'-phosphoribosylamino)uracil. 2,5-Diamino-6-(5-phospho-D-ribosylamino)pyrimidin-4(3H)-one + H2O <=> 5-Amino-6-(5'-phosphoribosylamino)uracil + Ammonia (R03459, EC 3.5.4.26). Catalysed by diaminohydroxyphosphoribosylaminopyrimidine deaminase / 5-amino-6-(5-phosphoribosylamino)uracil reductase: AUT26_08035.
* 5-Amino-6-(5'-phosphoribosylamino)uracil => 5-Amino-6-(5'-phospho-D-ribitylamino)uracil. 5-Amino-6-(5'-phospho-D-ribitylamino)uracil + NADP+ <=> 5-Amino-6-(5'-phosphoribosylamino)uracil + NADPH + H+ (R03458, EC 1.1.1.193). Catalysed by diaminohydroxyphosphoribosylaminopyrimidine deaminase / 5-amino-6-(5-phosphoribosylamino)uracil reductase: AUT26_08035.
* 5-Amino-6-(1-D-ribitylamino)uracil + L-3,4-Dihydroxybutan-2-one 4-phosphate => 6,7-Dimethyl-8-(D-ribityl)lumazine. 5-Amino-6-(1-D-ribitylamino)uracil + L-3,4-Dihydroxybutan-2-one 4-phosphate <=> 6,7-Dimethyl-8-(D-ribityl)lumazine + 2 H2O + Orthophosphate (R04457, EC 2.5.1.78). Catalysed by 6,7-dimethyl-8-ribityllumazine synthase: AUT26_08055.
* 6,7-Dimethyl-8-(D-ribityl)lumazine => Riboflavin. 2 6,7-Dimethyl-8-(D-ribityl)lumazine <=> Riboflavin + 5-Amino-6-(1-D-ribitylamino)uracil (R00066, EC 2.5.1.9). Catalysed by riboflavin synthase: AUT26_08040.
* Riboflavin => FMN. ATP + Riboflavin <=> ADP + FMN (R00549, EC 2.7.1.26). Catalysed by riboflavin kinase / FMN adenylyltransferase: AUT26_06865.
* FMN => FAD. ATP + FMN <=> Diphosphate + FAD (R00161, EC 2.7.7.2). Catalysed by riboflavin kinase / FMN adenylyltransferase: AUT26_06865.
* 2-Methoxy-6-all-trans-polyprenyl-1,4-benzoquinol => 5-Methoxy-2-methyl-3-(all-trans-polyprenyl)benzene-1,4-diol. S-Adenosyl-L-methionine + 2-Methoxy-6-all-trans-polyprenyl-1,4-benzoquinol <=> S-Adenosyl-L-homocysteine + 5-Methoxy-2-methyl-3-(all-trans-polyprenyl)benzene-1,4-diol (R09737, EC 2.1.1.201). Catalysed by demethylmenaquinone methyltransferase / 2-methoxy-6-polyprenyl-1,4-benzoquinol methylase: AUT26_15200.
* D-Fructose 6-phosphate => D-Mannose 6-phosphate. D-Mannose 6-phosphate <=> D-Fructose 6-phosphate (R00772, EC 5.3.1.8). Catalysed by mannose-6-phosphate isomerase: AUT26_05740.
* D-Glucose 1-phosphate => UDP-glucose. UTP + D-Glucose 1-phosphate <=> Diphosphate + UDP-glucose (R00289, EC 2.7.7.9). Catalysed by UTP--glucose-1-phosphate uridylyltransferase: AUT26_14025.
* L-Gulonate => L-Gulono-1,4-lactone. L-Gulono-1,4-lactone + H2O <=> L-Gulonate (R02933, EC 3.1.1.17). Catalysed by gluconolactonase: AUT26_02580.
* 2-Oxo-3-hydroxy-4-phosphobutanoate <=> O-Phospho-4-hydroxy-L-threonine. O-Phospho-4-hydroxy-L-threonine + 2-Oxoglutarate <=> 2-Oxo-3-hydroxy-4-phosphobutanoate + L-Glutamate (R05085, EC 2.6.1.52). Catalysed by phosphoserine aminotransferase: AUT26_04450.
* Dethiobiotin => Biotin. Dethiobiotin + Sulfur donor + 2 S-Adenosyl-L-methionine + 2 e- + 2 H+ <=> Biotin + 2 L-Methionine + 2 5'-Deoxyadenosine (R01078, EC 2.8.1.6). Catalysed by biotin synthase: AUT26_04840.
* GTP => (8S)-3',8-Cyclo-7,8-dihydroguanosine 5'-triphosphate. GTP + S-Adenosyl-L-methionine + Reduced acceptor <=> (8S)-3',8-Cyclo-7,8-dihydroguanosine 5'-triphosphate + 5'-Deoxyadenosine + L-Methionine + Acceptor (R09394, EC 4.1.99.22). Catalysed by GTP 3',8-cyclase: AUT26_06895.
* Precursor Z => Molybdopterin. Precursor Z + 2 Thiocarboxy-[sulfur-carrier protein] <=> Molybdopterin + 2 Sulfur-carrier protein (R09395, EC 2.8.1.12). Catalysed by molybdopterin synthase catalytic subunit: AUT26_06930.
* Adenylated molybdopterin => Molybdoenzyme molybdenum cofactor. Adenylated molybdopterin + Molybdate <=> Molybdoenzyme molybdenum cofactor + AMP + H2O (R09735, EC 2.10.1.1). Catalysed by molybdopterin molybdotransferase: AUT26_04485, AUT26_06915.
* Dihydrolipoylprotein => Enzyme N6-(dihydrolipoyl)lysine. Dihydrolipoylprotein + Lipoyl-carrier protein E2 <=> Glycine cleavage system H + Enzyme N6-(dihydrolipoyl)lysine (R12432, EC 2.3.1.204). Catalysed by lipoyl-[GcvH]:protein N-lipoyltransferase: AUT26_11455.
* D-Ribose 5-phosphate + D-Glyceraldehyde 3-phosphate + L-Glutamine => Pyridoxal phosphate. D-Ribose 5-phosphate + D-Glyceraldehyde 3-phosphate + L-Glutamine <=> Pyridoxal phosphate + L-Glutamate + 3 H2O + Orthophosphate (R10089, EC 4.3.3.6). Catalysed by pyridoxal 5'-phosphate synthase pdxS subunit: AUT26_11385; pyridoxal 5'-phosphate synthase pdxT subunit: AUT26_11360.
* Chorismate => 4-Amino-4-deoxychorismate. Chorismate + L-Glutamine <=> 4-Amino-4-deoxychorismate + L-Glutamate (R01716, EC 2.6.1.85). Catalysed by para-aminobenzoate synthetase component II: AUT26_00125; para-aminobenzoate synthetase: AUT26_17405.
* 4-Amino-4-deoxychorismate => 4-Aminobenzoate. 4-Amino-4-deoxychorismate <=> 4-Aminobenzoate + Pyruvate (R05553, EC 4.1.3.38). Catalysed by 4-amino-4-deoxychorismate lyase: AUT26_17415.
* Heme => Heme O. Heme + H2O + trans,trans-Farnesyl diphosphate <=> Heme O + Diphosphate (R07411, EC 2.5.1.141). Catalysed by heme o synthase: AUT26_10380.
* Heme O => Heme A. Heme O + H2O + 2 Acceptor <=> Heme A + 2 Reduced acceptor (R07412, EC 1.17.99.9). Catalysed by heme a synthase: AUT26_10385.
* GTP => 7,8-Dihydroneopterin 3'-triphosphate. GTP + H2O <=> 7,8-Dihydroneopterin 3'-triphosphate + Formate (R00424, EC 3.5.4.16). Catalysed by GTP cyclohydrolase IA: AUT26_00570.
* 7,8-Dihydroneopterin 3'-triphosphate => 6-Pyruvoyltetrahydropterin. 7,8-Dihydroneopterin 3'-triphosphate <=> 6-Pyruvoyltetrahydropterin + Triphosphate (R04286, EC 4.2.3.12). Catalysed by 6-pyruvoyltetrahydropterin/6-carboxytetrahydropterin synthase: AUT26_03465.
* 4-Methyl-5-(2-phosphooxyethyl)thiazole + 4-Amino-5-hydroxymethyl-2-methylpyrimidine diphosphate => Thiamin monophosphate. 4-Amino-5-hydroxymethyl-2-methylpyrimidine diphosphate + 4-Methyl-5-(2-phosphooxyethyl)thiazole <=> Diphosphate + Thiamin monophosphate (R03223, EC 2.5.1.3). Catalysed by thiamine-phosphate pyrophosphorylase: AUT26_13630.
* NAD+ => NADP+. ATP + NAD+ <=> ADP + NADP+ (R00104, EC 2.7.1.23). Catalysed by NAD+ kinase: AUT26_07250.
* Dihydrofolate <=> Folate. Dihydrofolate + NAD+ <=> Folate + NADH + H+ (R02235, EC 1.5.1.3). Catalysed by dihydrofolate reductase: AUT26_14715.
* Folate => Tetrahydrofolate. Tetrahydrofolate + 2 NAD+ <=> Folate + 2 NADH + 2 H+ (R00937, EC 1.5.1.3). Catalysed by dihydrofolate reductase: AUT26_14715.
* Tetrahydrofolate <=> THF-L-glutamate. ATP + Tetrahydrofolate + L-Glutamate <=> ADP + Orthophosphate + THF-L-glutamate (R00942, EC 6.3.2.17). Catalysed by dihydrofolate synthase / folylpolyglutamate synthase: AUT26_11730.
* Folate => Tetrahydrofolate. Tetrahydrofolate + 2 NADP+ <=> Folate + 2 NADPH + 2 H+ (R00940, EC 1.5.1.3). Catalysed by dihydrofolate reductase: AUT26_14715.
* Dihydrofolate <=> Folate. Dihydrofolate + NADP+ <=> Folate + NADPH + H+ (R02236, EC 1.5.1.3). Catalysed by dihydrofolate reductase: AUT26_14715.
* 4-Amino-5-hydroxymethyl-2-methylpyrimidine => 4-Amino-2-methyl-5-(phosphooxymethyl)pyrimidine. ATP + 4-Amino-5-hydroxymethyl-2-methylpyrimidine <=> ADP + 4-Amino-2-methyl-5-(phosphooxymethyl)pyrimidine (R03471, EC 2.7.1.49). Catalysed by hydroxymethylpyrimidine/phosphomethylpyrimidine kinase: AUT26_11705.
* Enzyme N6-(dihydrolipoyl)lysine <=> Enzyme N6-(lipoyl)lysine. Enzyme N6-(dihydrolipoyl)lysine + NAD+ <=> Enzyme N6-(lipoyl)lysine + NADH + H+ (R07618, EC 1.8.1.4). Catalysed by dihydrolipoyl dehydrogenase: AUT26_07695.
* Pyridoxal <=> Pyridoxal phosphate. ATP + Pyridoxal <=> ADP + Pyridoxal phosphate (R00174, EC 2.7.1.35). Catalysed by pyridoxine kinase: AUT26_03135.
* L-Methionine => S-Adenosyl-L-methionine. Orthophosphate + Diphosphate + S-Adenosyl-L-methionine <=> ATP + L-Methionine + H2O (R00177, EC 2.5.1.6). Catalysed by S-adenosylmethionine synthetase: AUT26_11150.
* Nicotinamide => Nicotinate. Nicotinamide + H2O <=> Nicotinate + Ammonia (R01268, EC 3.5.1.19). Catalysed by nicotinamidase/pyrazinamidase: AUT26_12675.
* Nicotinate => Nicotinate D-ribonucleotide. Nicotinate D-ribonucleotide + Diphosphate + ADP + Orthophosphate <=> Nicotinate + 5-Phospho-alpha-D-ribose 1-diphosphate + ATP + H2O + H+ (R01724, EC 6.3.4.21). Catalysed by nicotinate phosphoribosyltransferase: AUT26_12670.
* Pyridoxine <=> Pyridoxine phosphate. ATP + Pyridoxine <=> ADP + Pyridoxine phosphate (R01909, EC 2.7.1.35). Catalysed by pyridoxine kinase: AUT26_03135.
* L-Cysteine => [Enzyme]-S-sulfanylcysteine. [Enzyme]-cysteine + L-Cysteine <=> [Enzyme]-S-sulfanylcysteine + L-Alanine (R07460, EC 2.8.1.7). Catalysed by cysteine desulfurase: AUT26_12500, AUT26_13365.
* Octanoic acid => [Lipoyl-carrier protein E2]-N6-octanoyl-L-lysine. ATP + Octanoic acid + Lipoyl-carrier protein E2 <=> [Lipoyl-carrier protein E2]-N6-octanoyl-L-lysine + AMP + Diphosphate (R12429, EC 6.3.1.20). Catalysed by lipoate---protein ligase: AUT26_10530.
* 7,8-Dihydrobiopterin => Tetrahydrobiopterin. Tetrahydrobiopterin + NADP+ <=> 7,8-Dihydrobiopterin + NADPH + H+ (R11765, EC 1.5.1.3). Catalysed by dihydrofolate reductase: AUT26_14715.
* THF-polyglutamate <=> THF-polyglutamate. ATP + THF-polyglutamate(n) + L-Glutamate <=> ADP + Orthophosphate + THF-polyglutamate(n+1) (R04241, EC 6.3.2.17). Catalysed by dihydrofolate synthase / folylpolyglutamate synthase: AUT26_11730.

Modules complete in this genome
* Tetrahydrofolate biosynthesis, GTP => THF (M00126)
* Adenine ribonucleotide biosynthesis, IMP => ADP,ATP (M00049)
* Pyrimidine ribonucleotide biosynthesis, UMP => UDP/UTP,CDP/CTP (M00052)
* C1-unit interconversion, prokaryotes (M00140)
* NAD biosynthesis, aspartate => quinolinate => NAD (M00115)
* Coenzyme A biosynthesis, pantothenate => CoA (M00120)
* Siroheme biosynthesis, glutamyl-tRNA => siroheme (M00846)
* Lipoic acid biosynthesis, plants and bacteria, octanoyl-ACP => dihydrolipoyl-E2/H (M00881)
* Pyridoxal phosphate biosynthesis, R5P + glyceraldehyde-3P + glutamine => pyridoxal-P (M00916)
